Cholesterol metabolism in Escherichia coli DEC7A
Subsystem of AGORA2 Escherichia coli DEC7A, a genome-scale metabolic model of Escherichia coli DEC7A, version 2.01. It holds 4 reactions and 4 genes.

1. Dimethylallyltranstransferase (DMATT), EC 2.5.1.1
   Dimethylallyl diphosphate + Isopentenyl diphosphate → Geranyl diphosphate + Diphosphate  (cytosol)
   Genes: ECDEC7A_RS06065 and (ECDEC7A_RS20045 or WP_000347235.1) and unknown genes
   Rhea 22411; KEGG R01658; MetaNetX MNXR97512

2. Geranyltranstransferase (GRTT), EC 2.5.1.10
   Geranyl diphosphate + Isopentenyl diphosphate → Farnesyl diphosphate + Diphosphate  (cytosol)
   Genes: ((ECDEC7A_RS20045 or WP_000347235.1) and ECDEC7A_RS06065 and unknown genes or (WP_000347235.1 or ECDEC7A_RS20045)
   Rhea 19364; KEGG R02003; MetaNetX MNXR99634

3. Farnesyltranstransferase (FRTT), EC 2.5.1.29
   Farnesyl diphosphate + Isopentenyl diphosphate → 2-trans,6-trans,10-trans-geranylgeranyl diphosphate(3-) + Diphosphate  (cytosol)
   Genes: ECDEC7A_RS06065
   MetaNetX MNXR55435

4. Farnesyltranstransferase (Trans, Trans, Cis-Geranylgeranyl Diphosphate-Generating) (FT), EC 2.5.1.-
   Farnesyl diphosphate + Isopentenyl diphosphate → Diphosphate + trans,trans,cis-Geranylgeranyl diphosphate  (cytosol)
   Genes: ECDEC7A_RS21260
   MetaNetX MNXR99666